Citrate cycle (TCA cycle) in Pelosinus fermentans JBW45
Subsystem of KBase model GCF_000271665.2, a genome-scale metabolic model of Pelosinus fermentans JBW45. It holds 6 reactions and 7 genes.
The model file names no subsystems; reactions are grouped by the subsystem or pathway that their identifiers have in BiGG, VMH, KEGG or MetaCyc, so a group may be only a fragment of its pathway.

1. (S)-malate:NAD+ oxidoreductase, EC 1.1.1.299, 1.1.1.37
   NAD + L-Malate ⇌ NADH + Oxaloacetate + H+  (cytosol)
   Genes: JBW_RS00950 or JBW_RS03910

2. (S)-malate hydro-lyase (fumarate-forming), EC 4.2.1.2
   L-Malate ⇌ H2O + Fumarate  (cytosol)
   Genes: (JBW_RS07585 and JBW_RS07590) or JBW_RS17105

3. Isocitrate:NADP+ oxidoreductase (decarboxylating), EC 1.1.1.42
   NADP + Isocitrate ⇌ NADPH + H+ + Oxalosuccinate  (cytosol)
   Genes: JBW_RS08885

4. oxalosuccinate carboxy-lyase (2-oxoglutarate-forming), EC 1.1.1.42, 4.1.1.-
   H+ + Oxalosuccinate → CO2 + 2-Oxoglutarate  (cytosol)
   Genes: JBW_RS08885

5. isocitrate hydro-lyase (cis-aconitate-forming), EC 4.2.1.3
   Isocitrate ⇌ H2O + cis-Aconitate  (cytosol)
   Genes: JBW_RS22380

6. citrate hydro-lyase (cis-aconitate-forming), EC 4.2.1.3, 4.2.1.4
   Citrate ⇌ H2O + cis-Aconitate  (cytosol)
   Genes: JBW_RS22380

Genes: JBW_RS08885, JBW_RS00950, JBW_RS03910, JBW_RS07585, JBW_RS07590, JBW_RS17105, JBW_RS22380